One subsystem of AGORA2 Mycobacterium abscessus M24, a genome-scale metabolic model of Mycobacterium abscessus M24, version 2.01: 149 reactions and 97 genes (part 2 of 2).
Reactions are grouped by the subsystem they have in other AGORA2 strains.

- proton + Nicotinamide adenine dinucleotide - reduced + trans-Hexadec-2-enoyl-[acyl-carrier protein] → Nicotinamide adenine dinucleotide + Palmitoyl-ACP (n-C16:0ACP) in the cytoplasm. enoyl-[acyl-carrier-protein] reductase (NADH) (n-C16:0) (EC 1.3.1.9), encoded by UUG_RS16155. MetaNetX MNXR74372.
- proton + Malonyl-[acyl-carrier protein] + Palmitoyl-ACP (n-C16:0ACP) → 3-Oxooctadecanoyl-[acyl-carrier protein] + acyl carrier protein + Carbon dioxide in the cytoplasm. 3-oxoacyl-[acyl-carrier-protein] synthase (n-C18:0) (EC 2.3.1.41), encoded by (UUG_RS11480 or UUG_RS06300) and (UUG_RS26215 or UUG_RS10870 or UUG_RS10110 or UUG_RS10880). MetaNetX MNXR79893.
- 3-Oxooctadecanoyl-[acyl-carrier protein] + proton + Nicotinamide adenine dinucleotide phosphate - reduced ⇌ (R)-3-Hydroxyoctadecanoyl-[acyl-carrier protein] + Nicotinamide adenine dinucleotide phosphate in the cytoplasm. 3-oxoacyl-[acyl-carrier-protein] reductase (n-C18:0) (EC 1.1.1.100), encoded by UUG_RS04960 or UUG_RS00275 or UUG_RS06820 or UUG_RS21275 or UUG_RS05565 or UUG_RS08505 or UUG_RS07230 or UUG_RS26575 or UUG_RS10890 or UUG_RS22585 or UUG_RS16160 or UUG_RS01795 or UUG_RS05570 or UUG_RS07715 or UUG_RS25410. MetaNetX MNXR27735.
- proton + Nicotinamide adenine dinucleotide phosphate - reduced + trans-Hexadec-2-enoyl-[acyl-carrier protein] → Nicotinamide adenine dinucleotide phosphate + Palmitoyl-ACP (n-C16:0ACP) in the cytoplasm. enoyl-[acyl-carrier-protein] reductase (NADPH) (n-C16:0) (EC 1.3.1.10), encoded by UUG_RS04510. MetaNetX MNXR74373.
- proton + Nicotinamide adenine dinucleotide - reduced + trans-octadec-2-enoyl-[acyl-carrier protein] → Nicotinamide adenine dinucleotide + Octadecanoyl-ACP (n-C18:0ACP) in the cytoplasm. enoyl-[acyl-carrier-protein] reductase (NADH) (n-C18:0) (EC 1.3.1.9), encoded by UUG_RS16155. MetaNetX MNXR27738.
- proton + Nicotinamide adenine dinucleotide phosphate - reduced + trans-octadec-2-enoyl-[acyl-carrier protein] → Nicotinamide adenine dinucleotide phosphate + Octadecanoyl-ACP (n-C18:0ACP) in the cytoplasm. enoyl-[acyl-carrier-protein] reductase (NADPH) (n-C18:0) (EC 1.3.1.10), encoded by UUG_RS04510. MetaNetX MNXR27737.
- But-2-enoyl-[acyl-carrier protein] + proton + Nicotinamide adenine dinucleotide - reduced → Butyryl-ACP (n-C4:0ACP) + Nicotinamide adenine dinucleotide in the cytoplasm. enoyl-[acyl-carrier-protein] reductase (NADH) (n-C4:0) (EC 1.3.1.9), encoded by UUG_RS16155.
- Butyryl-ACP (n-C4:0ACP) + proton + Malonyl-[acyl-carrier protein] → 3-Oxohexanoyl-[acyl-carrier protein] + acyl carrier protein + Carbon dioxide in the cytoplasm. 3-oxoacyl-[acyl-carrier-protein] synthase (n-C6:0) (EC 2.3.1.41), encoded by (UUG_RS11480 or UUG_RS06300) and (UUG_RS10870 or UUG_RS10880 or UUG_RS10110 or UUG_RS26215). MetaNetX MNXR81385.
- 3-Oxohexanoyl-[acyl-carrier protein] + proton + Nicotinamide adenine dinucleotide phosphate - reduced ⇌ (R)-3-Hydroxyhexanoyl-[acyl-carrier protein] + Nicotinamide adenine dinucleotide phosphate in the cytoplasm. 3-oxoacyl-[acyl-carrier-protein] reductase (n-C6:0) (EC 1.1.1.100), encoded by UUG_RS21275 or UUG_RS05565 or UUG_RS07230 or UUG_RS08505 or UUG_RS26575 or UUG_RS04960 or UUG_RS00275 or UUG_RS06820 or UUG_RS01795 or UUG_RS16160 or UUG_RS05570 or UUG_RS07715 or UUG_RS25410 or UUG_RS10890 or UUG_RS22585. MetaNetX MNXR68190.
- But-2-enoyl-[acyl-carrier protein] + proton + Nicotinamide adenine dinucleotide phosphate - reduced → Butyryl-ACP (n-C4:0ACP) + Nicotinamide adenine dinucleotide phosphate in the cytoplasm. enoyl-[acyl-carrier-protein] reductase (NADPH) (n-C4:0) (EC 1.3.1.10), encoded by UUG_RS04510. MetaNetX MNXR1844.
- 4-methyl-trans-pent-2-enoyl-ACP + proton + Nicotinamide adenine dinucleotide phosphate - reduced → 4-methyl-pentanoyl-ACP + Nicotinamide adenine dinucleotide phosphate in the cytoplasm. 4mtpent2eACP[c][e]:nad[c]P+ oxidoreductase (A-specific) (EC 1.3.1.10), encoded by UUG_RS04510. MetaNetX MNXR27686.
- 4-methyl-pentanoyl-ACP + proton + Malonyl-[acyl-carrier protein] → 6-methyl-3-oxo-heptanoyl-ACP + acyl carrier protein + Carbon dioxide in the cytoplasm. 4-methyl-pentanoyl-ACPmalonyl-[acyl-carrier-protein] C-acyltransferase (decarboxylating) (EC 2.3.1.41), encoded by (UUG_RS06300 or UUG_RS11480) and (UUG_RS10880 or UUG_RS10110 or UUG_RS10870 or UUG_RS26215). MetaNetX MNXR47569.
- 6-methyl-3-oxo-heptanoyl-ACP + proton + Nicotinamide adenine dinucleotide phosphate - reduced ⇌ 6-methyl-3-hydroxy-heptanoyl-ACP + Nicotinamide adenine dinucleotide phosphate in the cytoplasm. 6-methyl-3-oxo-heptanoyl-ACPNADP+ oxidoreductase (EC 1.1.1.100), encoded by UUG_RS05565 or UUG_RS21275 or UUG_RS26575 or UUG_RS07230 or UUG_RS08505 or UUG_RS06820 or UUG_RS04960 or UUG_RS00275 or UUG_RS01795 or UUG_RS16160 or UUG_RS07715 or UUG_RS25410 or UUG_RS05570 or UUG_RS10890 or UUG_RS22585. MetaNetX MNXR27688.
- 4-methyl-trans-pent-2-enoyl-ACP + proton + Nicotinamide adenine dinucleotide - reduced → 4-methyl-pentanoyl-ACP + Nicotinamide adenine dinucleotide in the cytoplasm. 4-methyl-trans-pent-2-enoyl-ACPNAD+ oxidoreductase (A-specific) (EC 1.3.1.9), encoded by UUG_RS16155. MetaNetX MNXR27719.
- proton + Nicotinamide adenine dinucleotide - reduced + trans-Hex-2-enoyl-[acyl-carrier protein] → Hexanoyl-ACP (n-C6:0ACP) + Nicotinamide adenine dinucleotide in the cytoplasm. enoyl-[acyl-carrier-protein] reductase (NADH) (n-C6:0) (EC 1.3.1.9), encoded by UUG_RS16155. MetaNetX MNXR68780.
- proton + Hexanoyl-ACP (n-C6:0ACP) + Malonyl-[acyl-carrier protein] → 3-Oxooctanoyl-[acyl-carrier protein] + acyl carrier protein + Carbon dioxide in the cytoplasm. 3-oxoacyl-[acyl-carrier-protein] synthase (n-C8:0) (EC 2.3.1.41), encoded by (UUG_RS06300 or UUG_RS11480) and (UUG_RS10870 or UUG_RS10880 or UUG_RS10110 or UUG_RS26215). MetaNetX MNXR81386.
- 3-Oxooctanoyl-[acyl-carrier protein] + proton + Nicotinamide adenine dinucleotide phosphate - reduced ⇌ (R)-3-Hydroxyoctanoyl-[acyl-carrier protein] + Nicotinamide adenine dinucleotide phosphate in the cytoplasm. 3-oxoacyl-[acyl-carrier-protein] reductase (n-C8:0) (EC 1.1.1.100), encoded by UUG_RS04960 or UUG_RS00275 or UUG_RS06820 or UUG_RS21275 or UUG_RS05565 or UUG_RS07230 or UUG_RS08505 or UUG_RS26575 or UUG_RS10890 or UUG_RS22585 or UUG_RS01795 or UUG_RS16160 or UUG_RS05570 or UUG_RS25410 or UUG_RS07715. MetaNetX MNXR68191.
- proton + Nicotinamide adenine dinucleotide phosphate - reduced + trans-Hex-2-enoyl-[acyl-carrier protein] → Hexanoyl-ACP (n-C6:0ACP) + Nicotinamide adenine dinucleotide phosphate in the cytoplasm. enoyl-[acyl-carrier-protein] reductase (NADPH) (n-C6:0) (EC 1.3.1.10), encoded by UUG_RS04510. MetaNetX MNXR68781.
- 6-methyl-trans-hept-2-enoyl-ACP + proton + Nicotinamide adenine dinucleotide phosphate - reduced → 6-methyl-heptanoyl-ACP + Nicotinamide adenine dinucleotide phosphate in the cytoplasm. 6mthept2eACP[c][e]:nad[c]P+ oxidoreductase (A-specific) (EC 1.3.1.10), encoded by UUG_RS04510. MetaNetX MNXR27690.
- 6-methyl-heptanoyl-ACP + proton + Malonyl-[acyl-carrier protein] → 8-methyl-3-oxo-nonanoyl-ACP + acyl carrier protein + Carbon dioxide in the cytoplasm. 6-methyl-heptanoyl-ACPmalonyl-[acyl-carrier-protein] C-acyltransferase (decarboxylating) (EC 2.3.1.41), encoded by (UUG_RS10110 or UUG_RS10880 or UUG_RS10870 or UUG_RS26215) and (UUG_RS06300 or UUG_RS11480). MetaNetX MNXR47570.
- 8-methyl-3-oxo-nonanoyl-ACP + proton + Nicotinamide adenine dinucleotide phosphate - reduced ⇌ 8-methyl-3-hydroxy-nonanoyl-ACP + Nicotinamide adenine dinucleotide phosphate in the cytoplasm. 8-methyl-3-oxo-nonanoyl-ACPNADP+ oxidoreductase (EC 1.1.1.100), encoded by UUG_RS10890 or UUG_RS22585 or UUG_RS01795 or UUG_RS16160 or UUG_RS25410 or UUG_RS07715 or UUG_RS05570 or UUG_RS06820 or UUG_RS00275 or UUG_RS04960 or UUG_RS05565 or UUG_RS21275 or UUG_RS26575 or UUG_RS08505 or UUG_RS07230. MetaNetX MNXR27692.
- 6-methyl-trans-hept-2-enoyl-ACP + proton + Nicotinamide adenine dinucleotide - reduced → 6-methyl-heptanoyl-ACP + Nicotinamide adenine dinucleotide in the cytoplasm. 6-methyl-trans-hept-2-enoyl-ACPNAD+ oxidoreductase (A-specific) (EC 1.3.1.9), encoded by UUG_RS16155. MetaNetX MNXR27720.
- proton + Nicotinamide adenine dinucleotide - reduced + trans-Oct-2-enoyl-[acyl-carrier protein] → Nicotinamide adenine dinucleotide + Octanoyl-ACP (n-C8:0ACP) in the cytoplasm. enoyl-[acyl-carrier-protein] reductase (NADH) (n-C8:0) (EC 1.3.1.9), encoded by UUG_RS16155. MetaNetX MNXR68782.
- proton + Malonyl-[acyl-carrier protein] + Octanoyl-ACP (n-C8:0ACP) → 3-Oxodecanoyl-[acyl-carrier protein] + acyl carrier protein + Carbon dioxide in the cytoplasm. 3-oxoacyl-[acyl-carrier-protein] synthase (n-C10:0) (EC 2.3.1.41), encoded by (UUG_RS10870 or UUG_RS10110 or UUG_RS10880 or UUG_RS26215) and (UUG_RS06300 or UUG_RS11480). MetaNetX MNXR81380.
- 3-Oxodecanoyl-[acyl-carrier protein] + proton + Nicotinamide adenine dinucleotide phosphate - reduced ⇌ (R)-3-Hydroxydecanoyl-[acyl-carrier protein] + Nicotinamide adenine dinucleotide phosphate in the cytoplasm. 3-oxoacyl-[acyl-carrier-protein] reductase (n-C10:0) (EC 1.1.1.100), encoded by UUG_RS26575 or UUG_RS08505 or UUG_RS07230 or UUG_RS05565 or UUG_RS21275 or UUG_RS06820 or UUG_RS00275 or UUG_RS04960 or UUG_RS25410 or UUG_RS07715 or UUG_RS05570 or UUG_RS16160 or UUG_RS01795 or UUG_RS22585 or UUG_RS10890. MetaNetX MNXR68183.
- proton + Nicotinamide adenine dinucleotide phosphate - reduced + trans-Oct-2-enoyl-[acyl-carrier protein] → Nicotinamide adenine dinucleotide phosphate + Octanoyl-ACP (n-C8:0ACP) in the cytoplasm. enoyl-[acyl-carrier-protein] reductase (NADPH) (n-C8:0) (EC 1.3.1.10), encoded by UUG_RS04510. MetaNetX MNXR68783.
- 8-methyl-trans-non-2-enoyl-ACP + proton + Nicotinamide adenine dinucleotide phosphate - reduced → 8-methyl-nonanoyl-ACP + Nicotinamide adenine dinucleotide phosphate in the cytoplasm. 8mtnon2eACP[c][e]:nad[c]P+ oxidoreductase (A-specific) (EC 1.3.1.10), encoded by UUG_RS04510. MetaNetX MNXR27694.
- 8-methyl-nonanoyl-ACP + proton + Malonyl-[acyl-carrier protein] → 10-methyl-3-oxo-undecanoyl-ACP + acyl carrier protein + Carbon dioxide in the cytoplasm. 8-methyl-nonanoyl-ACPmalonyl-[acyl-carrier-protein] C-acyltransferase (decarboxylating) (EC 2.3.1.41), encoded by (UUG_RS06300 or UUG_RS11480) and (UUG_RS10870 or UUG_RS10110 or UUG_RS10880 or UUG_RS26215). MetaNetX MNXR47571.
- 10-methyl-3-oxo-undecanoyl-ACP + proton + Nicotinamide adenine dinucleotide phosphate - reduced ⇌ 10-methyl-3-hydroxy-undecanoyl-ACP + Nicotinamide adenine dinucleotide phosphate in the cytoplasm. 10-methyl-3-oxo-undecanoyl-ACPNADP+ oxidoreductase (EC 1.1.1.100), encoded by UUG_RS01795 or UUG_RS16160 or UUG_RS25410 or UUG_RS07715 or UUG_RS05570 or UUG_RS10890 or UUG_RS22585 or UUG_RS05565 or UUG_RS21275 or UUG_RS26575 or UUG_RS08505 or UUG_RS07230 or UUG_RS06820 or UUG_RS04960 or UUG_RS00275. MetaNetX MNXR27696.
- 8-methyl-trans-non-2-enoyl-ACP + proton + Nicotinamide adenine dinucleotide - reduced → 8-methyl-nonanoyl-ACP + Nicotinamide adenine dinucleotide in the cytoplasm. 8-methyl-trans-non-2-enoyl-ACPNAD+ oxidoreductase (A-specific) (EC 1.3.1.9), encoded by UUG_RS16155. MetaNetX MNXR27721.
- 2-Methylprop-2-enoyl-CoA + Water → (S)-3-Hydroxyisobutyryl-CoA in the cytoplasm. 3-hydroxyacyl-CoA dehydratase (3-hydroxyisobutyryl-CoA) (EC 4.2.1.17), encoded by UUG_RS06650 or UUG_RS25355 or UUG_RS20555 or UUG_RS05105 or UUG_RS02345 or UUG_RS04530 or UUG_RS13820 or UUG_RS21040 or UUG_RS24195 or UUG_RS04995 or UUG_RS05645 or UUG_RS27790 or UUG_RS01535 or UUG_RS04540 or UUG_RS05575 or UUG_RS19745 or UUG_RS05585 or UUG_RS08170 or UUG_RS26115 or UUG_RS22660 or UUG_RS22650 or UUG_RS16230 or UUG_RS05580 or UUG_RS26025. MetaNetX MNXR32870.
- 2-methylcrotonoyl-CoA(4-) + Water ⇌ (2S,3S)-3-hydroxy-2-methylbutanoyl-CoA(4-) in the cytoplasm. 2-Methylprop-2-enoyl-CoA (2-Methylbut-2-enoyl-CoA) (EC 4.2.1.17), encoded by UUG_RS16230 or UUG_RS05580 or UUG_RS26025 or UUG_RS22650 or UUG_RS08170 or UUG_RS22660 or UUG_RS26115 or UUG_RS05585 or UUG_RS19745 or UUG_RS05575 or UUG_RS04540 or UUG_RS01535 or UUG_RS27790 or UUG_RS21040 or UUG_RS24195 or UUG_RS05645 or UUG_RS04995 or UUG_RS02345 or UUG_RS05105 or UUG_RS04530 or UUG_RS13820 or UUG_RS20555 or UUG_RS25355 or UUG_RS04615. MetaNetX MNXR1873.
- (2S,3S)-3-hydroxy-2-methylbutanoyl-CoA(4-) + Nicotinamide adenine dinucleotide ⇌ 2-methylacetoacetyl-CoA(4-) + proton + Nicotinamide adenine dinucleotide - reduced in the cytoplasm. 3-hydroxyacyl-CoA dehydrogenase (2-Methylacetoacetyl-CoA) (EC 1.1.1.35), encoded by (UUG_RS04615 or UUG_RS23850 or UUG_RS04145 or UUG_RS04135) and UUG_RS04615. MetaNetX MNXR2909.
- ATP + Coenzyme A + tetradecanoate (n-C14:0) → AMP + Diphosphate + Tetradecanoyl-CoA (n-C14:0CoA) in the cytoplasm. Fatty-Acid- Coenzyme A Ligase (Tetradecanoate) (EC 6.2.1.3), encoded by UUG_RS14590 or UUG_RS06470 or UUG_RS25080 or UUG_RS08490 or UUG_RS04875 or UUG_RS26635 or UUG_RS13080 or UUG_RS18945 or UUG_RS10640 or UUG_RS03335 or UUG_RS26760 or UUG_RS26305 or UUG_RS14770 or UUG_RS06270 or UUG_RS07355 or UUG_RS07410 or UUG_RS25465 or UUG_RS23870 or UUG_RS18955 or UUG_RS21320 or UUG_RS20965 or UUG_RS22010 or UUG_RS05670 or UUG_RS05630 or UUG_RS14180 or UUG_RS03665 or UUG_RS24190 or UUG_RS09720 or UUG_RS26020 or UUG_RS24175 or UUG_RS10050 or UUG_RS10325 or UUG_RS16800 or UUG_RS25970 or UUG_RS05625 or UUG_RS25100 or UUG_RS08150 or UUG_RS11095 or UUG_RS07405 or UUG_RS15625.
- ATP + Coenzyme A + Hexadecanoate (n-C16:0) → AMP + Palmitoyl-CoA (n-C16:0CoA) + Diphosphate in the cytoplasm. C160 Fatty Acid Activation (EC 6.2.1.3), encoded by UUG_RS06270 or UUG_RS07410 or UUG_RS07355 or UUG_RS25465 or UUG_RS26305 or UUG_RS26760 or UUG_RS14770 or UUG_RS03335 or UUG_RS10640 or UUG_RS13080 or UUG_RS26635 or UUG_RS18945 or UUG_RS25080 or UUG_RS08490 or UUG_RS04875 or UUG_RS14590 or UUG_RS06470 or UUG_RS07405 or UUG_RS15625 or UUG_RS11095 or UUG_RS08150 or UUG_RS25100 or UUG_RS16800 or UUG_RS25970 or UUG_RS05625 or UUG_RS26020 or UUG_RS10050 or UUG_RS10325 or UUG_RS24175 or UUG_RS03665 or UUG_RS24190 or UUG_RS14180 or UUG_RS09720 or UUG_RS05630 or UUG_RS05670 or UUG_RS22010 or UUG_RS20965 or UUG_RS18955 or UUG_RS23870 or UUG_RS21320.
- ATP + Coenzyme A + Hexadecenoate (n-C16:1) ⇌ AMP + Hexadecenoyl-CoA (n-C16:1CoA) + Diphosphate in the cytoplasm. Fatty-Acid- Coenzyme A Ligase (Hexadecenoate), encoded by UUG_RS18955 or UUG_RS23870 or UUG_RS21320 or UUG_RS20965 or UUG_RS05630 or UUG_RS05670 or UUG_RS22010 or UUG_RS24190 or UUG_RS03665 or UUG_RS14180 or UUG_RS09720 or UUG_RS26020 or UUG_RS10050 or UUG_RS10325 or UUG_RS24175 or UUG_RS25970 or UUG_RS16800 or UUG_RS05625 or UUG_RS08150 or UUG_RS25100 or UUG_RS07405 or UUG_RS15625 or UUG_RS11095 or UUG_RS14590 or UUG_RS06470 or UUG_RS25080 or UUG_RS08490 or UUG_RS04875 or UUG_RS13080 or UUG_RS26635 or UUG_RS18945 or UUG_RS03335 or UUG_RS10640 or UUG_RS26305 or UUG_RS26760 or UUG_RS14770 or UUG_RS06270 or UUG_RS07410 or UUG_RS07355 or UUG_RS25465. MetaNetX MNXR99156.
- ATP + Coenzyme A + octadecanoate (n-C18:0) → AMP + Diphosphate + Stearoyl-CoA (n-C18:0CoA) in the cytoplasm. C180 Fatty Acid Activation (EC 6.2.1.3), encoded by UUG_RS18945 or UUG_RS26635 or UUG_RS13080 or UUG_RS10640 or UUG_RS03335 or UUG_RS14770 or UUG_RS26760 or UUG_RS26305 or UUG_RS25465 or UUG_RS07410 or UUG_RS06270 or UUG_RS07355 or UUG_RS06470 or UUG_RS14590 or UUG_RS08490 or UUG_RS04875 or UUG_RS25080 or UUG_RS24175 or UUG_RS10325 or UUG_RS10050 or UUG_RS26020 or UUG_RS05625 or UUG_RS16800 or UUG_RS25970 or UUG_RS25100 or UUG_RS08150 or UUG_RS11095 or UUG_RS15625 or UUG_RS07405 or UUG_RS21320 or UUG_RS18955 or UUG_RS23870 or UUG_RS20965 or UUG_RS22010 or UUG_RS05670 or UUG_RS05630 or UUG_RS09720 or UUG_RS14180 or UUG_RS03665 or UUG_RS24190.
- ATP + Coenzyme A + octadecenoate (n-C18:1) → AMP + Octadecenoyl-CoA (n-C18:1CoA) + Diphosphate in the cytoplasm. C181 Fatty Acid Activation (EC 6.2.1.3), encoded by UUG_RS08150 or UUG_RS25100 or UUG_RS15625 or UUG_RS07405 or UUG_RS11095 or UUG_RS10050 or UUG_RS10325 or UUG_RS24175 or UUG_RS26020 or UUG_RS05625 or UUG_RS25970 or UUG_RS16800 or UUG_RS05670 or UUG_RS05630 or UUG_RS22010 or UUG_RS09720 or UUG_RS24190 or UUG_RS03665 or UUG_RS14180 or UUG_RS21320 or UUG_RS18955 or UUG_RS23870 or UUG_RS20965 or UUG_RS14770 or UUG_RS26305 or UUG_RS26760 or UUG_RS25465 or UUG_RS07410 or UUG_RS06270 or UUG_RS07355 or UUG_RS18945 or UUG_RS13080 or UUG_RS26635 or UUG_RS03335 or UUG_RS10640 or UUG_RS04875 or UUG_RS08490 or UUG_RS25080 or UUG_RS06470 or UUG_RS14590.
- ATP + Coenzyme A + Fatty acid (Anteiso-C15:0) ⇌ fa4coa,Anteiso-C15:0 CoA Anteisopentadecanoyl-CoA + AMP + Diphosphate in the cytoplasm. fatty-acid--CoA ligase (ANTEISO15) (EC 6.2.1.3), encoded by UUG_RS05625 or UUG_RS25970 or UUG_RS16800 or UUG_RS24175 or UUG_RS10050 or UUG_RS10325 or UUG_RS26020 or UUG_RS11095 or UUG_RS07405 or UUG_RS15625 or UUG_RS25100 or UUG_RS08150 or UUG_RS20965 or UUG_RS21320 or UUG_RS18955 or UUG_RS23870 or UUG_RS09720 or UUG_RS14180 or UUG_RS03665 or UUG_RS24190 or UUG_RS22010 or UUG_RS05630 or UUG_RS05670 or UUG_RS10640 or UUG_RS03335 or UUG_RS18945 or UUG_RS26635 or UUG_RS13080 or UUG_RS25465 or UUG_RS06270 or UUG_RS07355 or UUG_RS07410 or UUG_RS14770 or UUG_RS26760 or UUG_RS26305 or UUG_RS06470 or UUG_RS14590 or UUG_RS04875 or UUG_RS08490 or UUG_RS25080. MetaNetX MNXR27602.
- ATP + Coenzyme A + Fatty acid (Anteiso-C17:0) ⇌ fa12coa,Anteiso-C17:0 CoA Anteisoheptadecanoyl-CoA + AMP + Diphosphate in the cytoplasm. fatty-acid--CoA ligase (ANTEISO17) (EC 6.2.1.3), encoded by UUG_RS25080 or UUG_RS08490 or UUG_RS04875 or UUG_RS14590 or UUG_RS06470 or UUG_RS07355 or UUG_RS06270 or UUG_RS07410 or UUG_RS25465 or UUG_RS26760 or UUG_RS26305 or UUG_RS14770 or UUG_RS10640 or UUG_RS03335 or UUG_RS26635 or UUG_RS13080 or UUG_RS18945 or UUG_RS14180 or UUG_RS03665 or UUG_RS24190 or UUG_RS09720 or UUG_RS22010 or UUG_RS05630 or UUG_RS05670 or UUG_RS20965 or UUG_RS18955 or UUG_RS23870 or UUG_RS21320 or UUG_RS11095 or UUG_RS07405 or UUG_RS15625 or UUG_RS25100 or UUG_RS08150 or UUG_RS25970 or UUG_RS16800 or UUG_RS05625 or UUG_RS26020 or UUG_RS24175 or UUG_RS10050 or UUG_RS10325. MetaNetX MNXR27605.
- ATP + Coenzyme A + Fatty acid (Iso-C14:0) ⇌ AMP + fa1coa,Iso-C14:0 CoA Isotetradecanoyl-CoA + Diphosphate in the cytoplasm. fatty-acid--CoA ligase (ISO14) (EC 6.2.1.3), encoded by UUG_RS07355 or UUG_RS06270 or UUG_RS07410 or UUG_RS25465 or UUG_RS26760 or UUG_RS26305 or UUG_RS14770 or UUG_RS10640 or UUG_RS03335 or UUG_RS26635 or UUG_RS13080 or UUG_RS18945 or UUG_RS25080 or UUG_RS04875 or UUG_RS08490 or UUG_RS14590 or UUG_RS06470 or UUG_RS11095 or UUG_RS07405 or UUG_RS15625 or UUG_RS25100 or UUG_RS08150 or UUG_RS25970 or UUG_RS16800 or UUG_RS05625 or UUG_RS26020 or UUG_RS24175 or UUG_RS10325 or UUG_RS10050 or UUG_RS14180 or UUG_RS03665 or UUG_RS24190 or UUG_RS09720 or UUG_RS22010 or UUG_RS05630 or UUG_RS05670 or UUG_RS20965 or UUG_RS23870 or UUG_RS18955 or UUG_RS21320. MetaNetX MNXR27601.
- ATP + Coenzyme A + Fatty acid (Iso-C15:0) ⇌ AMP + fa3coa,Iso-C15:0 CoA Isopentadecanoyl-CoA + Diphosphate in the cytoplasm. fatty-acid--CoA ligase (ISO15) (EC 6.2.1.3), encoded by UUG_RS25100 or UUG_RS08150 or UUG_RS11095 or UUG_RS07405 or UUG_RS15625 or UUG_RS24175 or UUG_RS10325 or UUG_RS10050 or UUG_RS26020 or UUG_RS05625 or UUG_RS25970 or UUG_RS16800 or UUG_RS22010 or UUG_RS05630 or UUG_RS05670 or UUG_RS09720 or UUG_RS14180 or UUG_RS03665 or UUG_RS24190 or UUG_RS21320 or UUG_RS23870 or UUG_RS18955 or UUG_RS20965 or UUG_RS14770 or UUG_RS26760 or UUG_RS26305 or UUG_RS25465 or UUG_RS06270 or UUG_RS07355 or UUG_RS07410 or UUG_RS18945 or UUG_RS26635 or UUG_RS13080 or UUG_RS10640 or UUG_RS03335 or UUG_RS08490 or UUG_RS04875 or UUG_RS25080 or UUG_RS06470 or UUG_RS14590. MetaNetX MNXR27603.
- ATP + Coenzyme A + Fatty acid (iso-C16:0) ⇌ AMP + fa6coa,Iso-C16:0 CoA Isohexadecanoyl-CoA + Diphosphate in the cytoplasm. fatty-acid--CoA ligase (ISO16) (EC 6.2.1.3), encoded by UUG_RS05670 or UUG_RS05630 or UUG_RS22010 or UUG_RS09720 or UUG_RS03665 or UUG_RS24190 or UUG_RS14180 or UUG_RS21320 or UUG_RS18955 or UUG_RS23870 or UUG_RS20965 or UUG_RS25100 or UUG_RS08150 or UUG_RS15625 or UUG_RS07405 or UUG_RS11095 or UUG_RS10325 or UUG_RS10050 or UUG_RS24175 or UUG_RS26020 or UUG_RS05625 or UUG_RS25970 or UUG_RS16800 or UUG_RS04875 or UUG_RS08490 or UUG_RS25080 or UUG_RS06470 or UUG_RS14590 or UUG_RS14770 or UUG_RS26305 or UUG_RS26760 or UUG_RS25465 or UUG_RS07355 or UUG_RS06270 or UUG_RS07410 or UUG_RS18945 or UUG_RS13080 or UUG_RS26635 or UUG_RS03335 or UUG_RS10640. MetaNetX MNXR27604.
- ATP + Coenzyme A + Fatty acid (Iso-C17:0) ⇌ AMP + fa11coa, Iso-C17:0 CoA Isoheptadecanoyl-CoA + Diphosphate in the cytoplasm. fatty-acid--CoA ligase (ISO17) (EC 6.2.1.3), encoded by UUG_RS25970 or UUG_RS16800 or UUG_RS05625 or UUG_RS26020 or UUG_RS24175 or UUG_RS10050 or UUG_RS10325 or UUG_RS11095 or UUG_RS15625 or UUG_RS07405 or UUG_RS08150 or UUG_RS25100 or UUG_RS20965 or UUG_RS18955 or UUG_RS23870 or UUG_RS21320 or UUG_RS14180 or UUG_RS24190 or UUG_RS03665 or UUG_RS09720 or UUG_RS22010 or UUG_RS05630 or UUG_RS05670 or UUG_RS10640 or UUG_RS03335 or UUG_RS26635 or UUG_RS13080 or UUG_RS18945 or UUG_RS07410 or UUG_RS06270 or UUG_RS07355 or UUG_RS25465 or UUG_RS26760 or UUG_RS26305 or UUG_RS14770 or UUG_RS14590 or UUG_RS06470 or UUG_RS25080 or UUG_RS04875 or UUG_RS08490. MetaNetX MNXR27606.
- Acetoacetyl-CoA + proton + Nicotinamide adenine dinucleotide - reduced ⇌ (S)-3-hydroxybutanoyl-CoA(4-) + Nicotinamide adenine dinucleotide in the cytoplasm. 3-hydroxyacyl-CoA dehydrogenase (acetoacetyl-CoA) (EC 1.1.1.35), encoded by (UUG_RS04135 or UUG_RS04145 or UUG_RS23850 or UUG_RS04615) and UUG_RS04615. MetaNetX MNXR2899.
- (S)-3-hydroxybutanoyl-CoA(4-) ⇌ crotonoyl-CoA(4-) + Water in the cytoplasm. 3-hydroxyacyl-CoA dehydratase (3-hydroxybutanoyl-CoA) (EC 4.2.1.17), encoded by UUG_RS05575 or UUG_RS19745 or UUG_RS05585 or UUG_RS26115 or UUG_RS08170 or UUG_RS22660 or UUG_RS22650 or UUG_RS26025 or UUG_RS05580 or UUG_RS16230 or UUG_RS25355 or UUG_RS20555 or UUG_RS13820 or UUG_RS04530 or UUG_RS02345 or UUG_RS05105 or UUG_RS05645 or UUG_RS04995 or UUG_RS24195 or UUG_RS21040 or UUG_RS27790 or UUG_RS04540 or UUG_RS01535. MetaNetX MNXR1863.
- 3-Oxohexanoyl-CoA + proton + Nicotinamide adenine dinucleotide - reduced ⇌ (S)-3-Hydroxyhexanoyl-CoA + Nicotinamide adenine dinucleotide in the cytoplasm. 3-hydroxyacyl-CoA dehydrogenase (3-oxohexanoyl-CoA) (EC 1.1.1.35), encoded by UUG_RS04615 and (UUG_RS04145 or UUG_RS04135 or UUG_RS04615 or UUG_RS23850). MetaNetX MNXR2901.
- 3-Oxooctanoyl-CoA + proton + Nicotinamide adenine dinucleotide - reduced ⇌ (S)-3-Hydroxyoctanoyl-CoA + Nicotinamide adenine dinucleotide in the cytoplasm. 3-hydroxyacyl-CoA dehydrogenase (3-oxooctanoyl-CoA) (EC 1.1.1.35), encoded by UUG_RS04615 and (UUG_RS04135 or UUG_RS04145 or UUG_RS23850 or UUG_RS04615). MetaNetX MNXR2902.
- (S)-3-Hydroxyoctanoyl-CoA ⇌ Water + trans-Oct-2-enoyl-CoA in the cytoplasm. 3-hydroxyacyl-CoA dehydratase (3-hydroxyoctanoyl-CoA) (EC 4.2.1.17), encoded by UUG_RS05575 or UUG_RS19745 or UUG_RS22660 or UUG_RS08170 or UUG_RS26115 or UUG_RS05585 or UUG_RS26025 or UUG_RS05580 or UUG_RS16230 or UUG_RS22650 or UUG_RS25355 or UUG_RS13820 or UUG_RS02345 or UUG_RS04530 or UUG_RS05105 or UUG_RS20555 or UUG_RS05645 or UUG_RS04995 or UUG_RS24195 or UUG_RS21040 or UUG_RS04540 or UUG_RS01535 or UUG_RS27790. MetaNetX MNXR1867.
- proton + Nicotinamide adenine dinucleotide - reduced + trans-Oct-2-enoyl-CoA → Nicotinamide adenine dinucleotide + Octanoyl-CoA (n-C8:0CoA) in the cytoplasm. acyl-CoA dehydrogenase (octanoyl-CoA), reversed (EC 1.3.8.7, 1.3.8.8), encoded by UUG_RS21990 or UUG_RS13475 or UUG_RS25060 or UUG_RS24170 or UUG_RS05720 or UUG_RS03325. MetaNetX MNXR415.
- 3-Oxodecanoyl-CoA + proton + Nicotinamide adenine dinucleotide - reduced ⇌ (S)-3-Hydroxydecanoyl-CoA + Nicotinamide adenine dinucleotide in the cytoplasm. 3-hydroxyacyl-CoA dehydrogenase (3-oxodecanoyl-CoA) (EC 1.1.1.35), encoded by (UUG_RS04615 or UUG_RS23850 or UUG_RS04135 or UUG_RS04145) and UUG_RS04615. MetaNetX MNXR2903.
- (S)-3-Hydroxydecanoyl-CoA ⇌ trans-Dec-2-enoyl-CoA + Water in the cytoplasm. 3-hydroxyacyl-CoA dehydratase (3-hydroxydecanoyl-CoA) (EC 4.2.1.17), encoded by UUG_RS22660 or UUG_RS08170 or UUG_RS26115 or UUG_RS05585 or UUG_RS26025 or UUG_RS16230 or UUG_RS05580 or UUG_RS22650 or UUG_RS05575 or UUG_RS19745 or UUG_RS05645 or UUG_RS04995 or UUG_RS21040 or UUG_RS24195 or UUG_RS04540 or UUG_RS01535 or UUG_RS27790 or UUG_RS25355 or UUG_RS13820 or UUG_RS02345 or UUG_RS04530 or UUG_RS05105 or UUG_RS20555. MetaNetX MNXR1868.
- trans-Dec-2-enoyl-CoA + proton + Nicotinamide adenine dinucleotide - reduced → Decanoyl-CoA (n-C10:0CoA) + Nicotinamide adenine dinucleotide in the cytoplasm. acyl-CoA dehydrogenase (decanoyl-CoA), reversed (EC 1.3.8.7, 1.3.8.8), encoded by UUG_RS25060 or UUG_RS13475 or UUG_RS21990 or UUG_RS24170 or UUG_RS05720 or UUG_RS03325. MetaNetX MNXR417.
- 3-Oxododecanoyl-CoA + proton + Nicotinamide adenine dinucleotide - reduced ⇌ (S)-3-Hydroxydodecanoyl-CoA + Nicotinamide adenine dinucleotide in the cytoplasm. 3-hydroxyacyl-CoA dehydrogenase (3-oxododecanoyl-CoA) (EC 1.1.1.35), encoded by UUG_RS04615 and (UUG_RS04135 or UUG_RS04145 or UUG_RS04615 or UUG_RS23850). MetaNetX MNXR2904.
- (S)-3-Hydroxydodecanoyl-CoA ⇌ trans-Dodec-2-enoyl-CoA + Water in the cytoplasm. 3-hydroxyacyl-CoA dehydratase (3-hydroxydodecanoyl-CoA) (EC 4.2.1.17), encoded by UUG_RS24195 or UUG_RS21040 or UUG_RS05645 or UUG_RS04995 or UUG_RS04540 or UUG_RS01535 or UUG_RS27790 or UUG_RS25355 or UUG_RS02345 or UUG_RS05105 or UUG_RS04530 or UUG_RS13820 or UUG_RS20555 or UUG_RS22660 or UUG_RS08170 or UUG_RS26115 or UUG_RS05585 or UUG_RS16230 or UUG_RS05580 or UUG_RS26025 or UUG_RS22650 or UUG_RS05575 or UUG_RS19745. MetaNetX MNXR1869.
- trans-Dodec-2-enoyl-CoA + proton + Nicotinamide adenine dinucleotide - reduced → Dodecanoyl-CoA (n-C12:0CoA) + Nicotinamide adenine dinucleotide in the cytoplasm. acyl-CoA dehydrogenase (dodecanoyl-CoA), reversed (EC 1.3.8.7, 1.3.8.8), encoded by UUG_RS03325 or UUG_RS13475 or UUG_RS21990 or UUG_RS25060 or UUG_RS24170 or UUG_RS05720. MetaNetX MNXR419.
- 3-Oxotetradecanoyl-CoA + proton + Nicotinamide adenine dinucleotide - reduced ⇌ (S)-3-Hydroxytetradecanoyl-CoA + Nicotinamide adenine dinucleotide in the cytoplasm. 3-hydroxyacyl-CoA dehydrogenase (3-oxotetradecanoyl-CoA) (EC 1.1.1.35), encoded by (UUG_RS04615 or UUG_RS23850 or UUG_RS04145 or UUG_RS04135) and UUG_RS04615. MetaNetX MNXR2905.
- (S)-3-Hydroxytetradecanoyl-CoA ⇌ Water + trans-Tetradec-2-enoyl-CoA in the cytoplasm. 3-hydroxyacyl-CoA dehydratase (3-hydroxytetradecanoyl-CoA) (EC 4.2.1.17), encoded by UUG_RS05585 or UUG_RS26115 or UUG_RS08170 or UUG_RS22660 or UUG_RS22650 or UUG_RS26025 or UUG_RS16230 or UUG_RS05580 or UUG_RS05575 or UUG_RS19745 or UUG_RS04995 or UUG_RS05645 or UUG_RS21040 or UUG_RS24195 or UUG_RS27790 or UUG_RS01535 or UUG_RS04540 or UUG_RS25355 or UUG_RS20555 or UUG_RS13820 or UUG_RS02345 or UUG_RS04530 or UUG_RS05105. MetaNetX MNXR1870.
- proton + Nicotinamide adenine dinucleotide - reduced + trans-Tetradec-2-enoyl-CoA → Nicotinamide adenine dinucleotide + Tetradecanoyl-CoA (n-C14:0CoA) in the cytoplasm. acyl-CoA dehydrogenase (tetradecanoyl-CoA), reversed (EC 1.3.8.7, 1.3.8.8), encoded by UUG_RS13475 or UUG_RS25060 or UUG_RS21990 or UUG_RS24170 or UUG_RS05720 or UUG_RS03325. MetaNetX MNXR421.
- 3-oxopalmitoyl-CoA(4-) + proton + Nicotinamide adenine dinucleotide - reduced ⇌ (S)-3-Hydroxyhexadecanoyl-CoA + Nicotinamide adenine dinucleotide in the cytoplasm. 3-hydroxyacyl-CoA dehydrogenase (3-oxohexadecanoyl-CoA) (EC 1.1.1.35), encoded by UUG_RS04615 and (UUG_RS04145 or UUG_RS04135 or UUG_RS23850 or UUG_RS04615). MetaNetX MNXR2906.
- (S)-3-Hydroxyhexadecanoyl-CoA ⇌ Water + trans-Hexadec-2-enoyl-CoA in the cytoplasm. 3-hydroxyacyl-CoA dehydratase (3-hydroxyhexadecanoyl-CoA) (EC 4.2.1.17), encoded by UUG_RS05575 or UUG_RS19745 or UUG_RS22660 or UUG_RS08170 or UUG_RS26115 or UUG_RS05585 or UUG_RS26025 or UUG_RS16230 or UUG_RS05580 or UUG_RS22650 or UUG_RS25355 or UUG_RS13820 or UUG_RS05105 or UUG_RS02345 or UUG_RS04530 or UUG_RS20555 or UUG_RS05645 or UUG_RS04995 or UUG_RS24195 or UUG_RS21040 or UUG_RS04540 or UUG_RS01535 or UUG_RS27790. MetaNetX MNXR1871.
- proton + trans-Hexadec-2-enoyl-CoA + Nicotinamide adenine dinucleotide - reduced → Nicotinamide adenine dinucleotide + Palmitoyl-CoA (n-C16:0CoA) in the cytoplasm. acyl-CoA dehydrogenase (hexadecanoyl-CoA), irreversible (EC 1.3.8.7, 1.3.8.8), encoded by UUG_RS24170 or UUG_RS25060 or UUG_RS13475 or UUG_RS21990 or UUG_RS05720 or UUG_RS03325. MetaNetX MNXR423.
- (3S)-3-Hydroxyadipyl-CoA + Nicotinamide adenine dinucleotide → proton + Nicotinamide adenine dinucleotide - reduced + 3-Oxoadipyl-CoA in the cytoplasm. 3-hydroxyadipyl-CoA dehydrogenase (NADH) (EC 1.1.1.35), encoded by (UUG_RS04135 or UUG_RS04145 or UUG_RS23850 or UUG_RS04615) and UUG_RS04615. MetaNetX MNXR60328.
- Acetyl-ACP + proton + Malonyl-[acyl-carrier protein] → acyl carrier protein + Acetoacetyl-ACP + Carbon dioxide in the cytoplasm. beta-ketoacyl-ACP synthase (EC 2.3.1.41), encoded by (UUG_RS26215 or UUG_RS10880 or UUG_RS10110 or UUG_RS10870) and (UUG_RS06300 or UUG_RS11480). MetaNetX MNXR83172.
- Acetoacetyl-ACP + proton + Nicotinamide adenine dinucleotide phosphate - reduced ⇌ (3R)-3-Hydroxyacyl-[acyl-carrier protein] + Nicotinamide adenine dinucleotide phosphate in the cytoplasm. 3-oxoacyl-[acyl-carrier-protein] reductase (n-C4:0) (EC 1.1.1.100), encoded by UUG_RS06820 or UUG_RS00275 or UUG_RS04960 or UUG_RS26575 or UUG_RS08505 or UUG_RS07230 or UUG_RS05565 or UUG_RS21275 or UUG_RS22585 or UUG_RS10890 or UUG_RS25410 or UUG_RS07715 or UUG_RS05570 or UUG_RS16160 or UUG_RS01795. MetaNetX MNXR74285.

Subsystem: Fatty acid synthesis